One subsystem of Rm1021_BL225C (diCenzo-GC/S_meliloti_pSymA_swapping), a genome-scale metabolic model of an organism or community that the file does not name: 21 reactions and 22 genes.
The model file names no subsystems; reactions are grouped by the subsystem or pathway that their identifiers have in BiGG, VMH, KEGG or MetaCyc, so a group may be only a fragment of its pathway.

1. L-Tyrosyl-tRNA(Tyr) synthetase, EC 6.1.1.1
   tRNA(Tyr) + H+ + ATP + L-Tyrosine → PPi + AMP + L-Tyrosyl-tRNA(Tyr)  (cytoplasm)
   Genes: smc00526 or smc00526

2. L-Alanyl-tRNA(Ala) synthetase, EC 6.1.1.7
   tRNA(Ala) + H+ + ATP + L-Alanine → PPi + AMP + L-Alanyl-tRNA  (cytoplasm)
   Genes: smc00475 or smc00475

3. L-Arginyl-tRNA(Arg) synthetase, EC 6.1.1.19
   tRNA(Arg) + H+ + ATP + L-Arginine → PPi + AMP + L-Arginyl-tRNA  (cytoplasm)
   Genes: smc02073 or smc02073

4. L-Aspartyl-tRNA(Asn) synthetase, EC 6.1.1.23
   tRNA(Asp) + H+ + ATP + L-Aspartate → PPi + AMP + Asp-tRNA(Asn)  (cytoplasm)
   Genes: unknown gene

5. L-Aspartyl-tRNA(Asn) amidotransferase, EC 6.3.5.6
   H2O + ATP + L-Asparagine + Asp-tRNA(Asn) → H+ + Phosphate + ADP + L-Glutamate + Asn-tRNA(Asn)  (cytoplasm)
   Genes: (smc01350 and smc01352 and smc01353) or (smc01350 and smc01352 and smc01353)

6. L-Glutamyl-tRNA(Gln) synthetase, EC 6.1.1.24
   tRNA(Gln) + H+ + ATP + L-Glutamate → PPi + AMP + Glu-tRNA(Gln)  (cytoplasm)
   Genes: unknown gene

7. L-Glutamyl-tRNA(Gln) amidotransferase, EC 6.3.5.7
   H2O + ATP + L-Glutamine + Glu-tRNA(Gln) → H+ + Phosphate + ADP + L-Glutamate + Gln-tRNA(Gln)  (cytoplasm)
   Genes: (smc01350 and smc01352 and smc01353) or (smc01350 and smc01352 and smc01353)

8. L-Cysteinyl-tRNA(Cys) synthetase, EC 6.1.1.16
   tRNA(Cys) + H+ + ATP + L-Cysteine → PPi + AMP + L-Cysteinyl-tRNA(Cys)  (cytoplasm)
   Genes: smc02551 or smc02551

9. L-Glycyl-tRNA(Gly) synthetase, EC 6.1.1.14
   tRNA(Gly) + H+ + ATP + Glycine → PPi + AMP + Glycyl-tRNA(Gly)  (cytoplasm)
   Genes: (smc00851 and smc00855) or (smc00851 and smc00855)

10. L-Histidyl-tRNA(His) synthetase, EC 6.1.1.21
   tRNA(His) + H+ + ATP + L-Histidine → PPi + AMP + L-Histidyl-tRNA(His)  (cytoplasm)
   Genes: smc00919 or smc00919

11. L-Isoleucyl:tRNA(Ile) synthetase, EC 6.1.1.5
   tRNA(Ile) + H+ + ATP + L-Isoleucine → PPi + AMP + L-Isoleucyl-tRNA(Ile)  (cytoplasm)
   Genes: smc00908 or smc00908

12. L-Leucyl-tRNA(Leu) synthetase, EC 6.1.1.4
   tRNA(Leu) + H+ + ATP + L-Leucine → PPi + AMP + L-Leucyl-tRNA  (cytoplasm)
   Genes: smc02804 or smc02804

13. L-Lysyl-tRNA(Lys) synthetase, EC 6.1.1.6
   tRNA(Lys) + H+ + ATP + L-Lysine → PPi + AMP + L-Lysyl-tRNA  (cytoplasm)
   Genes: smc03173 or smc03173

14. L-Methionyl-tRNA(Met) synthetase, EC 6.1.1.10
   tRNA(Met) + H+ + ATP + L-Methionine → PPi + AMP + L-Methionyl-tRNA  (cytoplasm)
   Genes: smc01192 or smc01192

15. L-Phenylalanyl-tRNA(Phe) synthetase, EC 6.1.1.20
   tRNA(Phe) + H+ + ATP + L-Phenylalanine → PPi + AMP + L-Phenylalanyl-tRNA(Phe)  (cytoplasm)
   Genes: (smc00365 and smc00366) or (smc00365 and smc00366)

16. L-Prolyl-tRNA(Pro) synthetase, EC 6.1.1.15
   tRNA(Pro) + H+ + ATP + L-Proline → PPi + AMP + L-Prolyl-tRNA(Pro)  (cytoplasm)
   Genes: smc01934 or smc01934

17. L-Seryl-tRNA(Ser) synthetase, EC 6.1.1.11
   tRNA(Ser) + H+ + ATP + L-Serine → PPi + AMP + L-Seryl-tRNA(Ser)  (cytoplasm)
   Genes: smc02064 or smc02064

18. L-Threonyl-tRNA(Thr) synthetase, EC 6.1.1.3
   tRNA(Thr) + H+ + ATP + L-Threonine → PPi + AMP + L-Threonyl-tRNA(Thr)  (cytoplasm)
   Genes: smc01010 or smc01010

19. L-Tryptophanyl-tRNA(Trp) synthetase, EC 6.1.1.2
   tRNA(Trp) + H+ + ATP + L-Tryptophan → PPi + AMP + L-Tryptophanyl-tRNA(Trp)  (cytoplasm)
   Genes: smc01121 or smc01121

20. L-Valyl-tRNA(Val) synthetase, EC 6.1.1.9
   tRNA(Val) + H+ + ATP + L-Valine → PPi + AMP + L-Valyl-tRNA(Val)  (cytoplasm)
   Genes: smc02080 or smc02080

21. L-Aspartyl-tRNA(Asp) synthetase, EC 6.1.1.12, 6.1.1.23
   tRNA(Asp) + H+ + ATP + L-Aspartate → PPi + AMP + L-Aspartyl-tRNA(Asp)  (cytoplasm)
   Genes: smc01756 or smc01756

Genes: smc00526, smc00475, smc02073, smc02551, smc00851, smc00855, smc00919, smc00908, smc02804, smc03173, smc01192, smc00365, smc00366, smc01934, smc02064, smc01010, smc01121, smc02080, smc01756, smc01350, smc01352, smc01353

Subsystem: Aminoacyl-tRNA biosynthesis